Blood group biosynthesis in an organism or community that the file does not name
Subsystem of workspaceWorkingMsiModel25Aug (franciscozorrilla/Chalmers-iGEM2018), a genome-scale metabolic model of an organism or community that the file does not name. It holds 15 reactions.

- m01950c + m02347c => m01948c + m03092g. HMR_8262 (EC 2.4.1.69), no gene assigned.
- m03092g + m03110c => m03090c + m03106c. HMR_8263 (EC 2.4.1.40), no gene assigned.
- m03092g + m03107c => m03091c + m03106c. HMR_8267 (EC 2.4.1.40), no gene assigned.
- m01950c + m03091c => m01859g + m01948c. HMR_8268 (EC 2.4.1.65), no gene assigned.
- m01950c + m03092g => m01948c + m01999g. 3-Galactosyl-N-Acetylglucosaminide 4-Alpha-L-Fucosyltransferase (EC 2.4.1.65), no gene assigned.
- m01950c + m02347c => m01948c + m01999g. HMR_8274 (EC 2.4.1.65), no gene assigned.
- m02346c + m03107c => m02330g + m03106c. HMR_8277 (EC 2.4.1.-), no gene assigned.
- m02330g + m03111c => m02593c + m03106c. HMR_8278 (EC 2.4.1.-), no gene assigned.
- m01950c + m02330g => m01948c + m03095g. HMR_8280 (EC 2.4.1.69), no gene assigned.
- m03095g + m03110c => m01262g + m03106c. HMR_8284 (EC 2.4.1.40), no gene assigned.
- m01262g + m03107c => m01907g + m03106c. HMR_8285 (EC 2.4.1.-), no gene assigned.
- m01907g + m01950c => m01948c + m03097c. HMR_8286 (EC 2.4.1.69), no gene assigned.
- m01592c + m02330g => m01590c + m02904c. HMR_8325 (EC 2.4.99.10), no gene assigned.
- m01592c + m02347c => m01264g + m01590c. HMR_8318 (EC 2.4.99.6), no gene assigned.
- m01264g + m01950c => m01948c + m02198g. HMR_8319 (EC 2.4.1.65), no gene assigned.